Metabolic pathways - Hahella chejuensis (part 8 of 9)
KEGG pathway hch01100
Organism: Hahella chejuensis (Prokaryotes > Bacteria > other Gammaproteobacteria > Hahella)
Genes are placed on KEGG's reference pathway by orthology. The organism may not use every step.

[Further reactions]
* UMP <=> UTP. UTP + H2O <=> UMP + Diphosphate (R00662, EC 3.6.1.9, 3.6.1.-). Catalysed by nucleoside triphosphate diphosphatase: HCH_01808; nucleoside triphosphate pyrophosphatase: maf2.
* UMP <=> Uridine. UMP + H2O <=> Uridine + Orthophosphate (R00963, EC 3.1.3.5). Catalysed by 5'/3'-nucleotidase: surE; 5'-nucleotidase / UDP-sugar diphosphatase: HCH_00409, HCH_02315.
* UMP <=> Uracil. UMP + Diphosphate <=> Uracil + 5-Phospho-alpha-D-ribose 1-diphosphate (R00966, EC 2.4.2.9). Catalysed by uracil phosphoribosyltransferase: upp (HCH_01088); pyrimidine operon attenuation protein / uracil phosphoribosyltransferase: HCH_00552.
* UMP <=> Uridine. UTP + Uridine <=> UDP + UMP (R00967). Catalysed by uridine kinase: udk.
* UMP <=> Uridine. GTP + Uridine <=> GDP + UMP (R00968, EC 2.7.1.48). Catalysed by uridine kinase: udk.
* UMP <=> Uridine. ITP + Uridine <=> IDP + UMP (R00970). Catalysed by uridine kinase: udk.
* UMP <=> Uridine. dGTP + Uridine <=> dGDP + UMP (R01880). Catalysed by uridine kinase: udk.
* UMP <=> Uridine. dTTP + Uridine <=> dTDP + UMP (R02097). Catalysed by uridine kinase: udk.
* UMP <=> Uridine. dCTP + Uridine <=> dCDP + UMP (R02327). Catalysed by uridine kinase: udk.
* UMP <=> Uridine. dUTP + Uridine <=> dUDP + UMP (R02332). Catalysed by uridine kinase: udk.
* UMP <=> Uracil. UMP + H2O <=> Uracil + D-Ribose 5-phosphate (R12955, EC 3.2.2.10). Catalysed by pyrimidine/purine-5'-nucleotide nucleosidase: HCH_00651.
* Thiamin diphosphate <=> Thiamin monophosphate. Thiamin diphosphate + H2O <=> Thiamin monophosphate + Orthophosphate (R00615, EC 3.6.1.-). Catalysed by ribosome biogenesis GTPase / thiamine phosphate phosphatase: HCH_05392.
* Thiamin diphosphate <=> Thiamin triphosphate. Thiamin diphosphate + ADP <=> Thiamin triphosphate + AMP (R11319, EC 2.7.4.3). Catalysed by adenylate kinase: HCH_01814.
* Inositol 1-phosphate <=> myo-Inositol. Inositol 1-phosphate + H2O <=> myo-Inositol + Orthophosphate (R01185, EC 3.1.3.25). Catalysed by myo-inositol-1(or 4)-monophosphatase: HCH_03301, HCH_04465, HCH_06096.
* myo-Inositol <=> 2,4,6/3,5-Pentahydroxycyclohexanone. myo-Inositol + NAD+ <=> 2,4,6/3,5-Pentahydroxycyclohexanone + NADH + H+ (R01183, EC 1.1.1.18). Catalysed by myo-inositol 2-dehydrogenase / D-chiro-inositol 1-dehydrogenase: HCH_05773.
* 2,4,6/3,5-Pentahydroxycyclohexanone <=> 3D-3,5/4-Trihydroxycyclohexane-1,2-dione. 2,4,6/3,5-Pentahydroxycyclohexanone <=> 3D-3,5/4-Trihydroxycyclohexane-1,2-dione + H2O (R02782, EC 4.2.1.44). Catalysed by inosose dehydratase: HCH_01158.
* 3D-3,5/4-Trihydroxycyclohexane-1,2-dione <=> 5-Deoxy-D-glucuronate. 3D-3,5/4-Trihydroxycyclohexane-1,2-dione + H2O <=> 5-Deoxy-D-glucuronate (R08603, EC 3.7.1.22). Catalysed by 3D-(3,5/4)-trihydroxycyclohexane-1,2-dione acylhydrolase (decyclizing): iolD (HCH_01159).
* 5-Deoxy-D-glucuronate <=> 2-Deoxy-5-keto-D-gluconic acid (R08503, EC 5.3.1.30). Catalysed by 5-deoxy-glucuronate isomerase: HCH_05767.
* Menaquinone <=> Menaquinol. Menaquinone + H+ + NADH <=> Menaquinol + NAD+ (R02964, EC 1.6.5.2). Catalysed by NAD(P)H dehydrogenase (quinone): HCH_03407; NAD(P)H dehydrogenase (quinone): HCH_01857; NAD(P)H dehydrogenase (quinone): HCH_01282.
* 2-Polyprenyl-6-methoxyphenol <=> 2-Polyprenyl-6-methoxy-1,4-benzoquinone. 2-Polyprenyl-6-methoxyphenol + Oxygen <=> 2-Polyprenyl-6-methoxy-1,4-benzoquinone + H2O (R08773, EC 1.14.13.-). Catalysed by 2-octaprenyl-6-methoxyphenol hydroxylase: ubiH.
* 2-Polyprenyl-6-methoxy-1,4-benzoquinone <=> 2-Polyprenyl-3-methyl-6-methoxy-1,4-benzoquinone. 2-Polyprenyl-6-methoxy-1,4-benzoquinone + S-Adenosyl-L-methionine <=> 2-Polyprenyl-3-methyl-6-methoxy-1,4-benzoquinone + S-Adenosyl-L-homocysteine (R08774). Catalysed by demethylmenaquinone methyltransferase / 2-methoxy-6-polyprenyl-1,4-benzoquinol methylase: ubiE.
* 2-Polyprenyl-3-methyl-6-methoxy-1,4-benzoquinone <=> 2-Polyprenyl-3-methyl-5-hydroxy-6-methoxy-1,4-benzoquinone. 2-Polyprenyl-3-methyl-6-methoxy-1,4-benzoquinone + Reduced acceptor + Oxygen <=> 2-Polyprenyl-3-methyl-5-hydroxy-6-methoxy-1,4-benzoquinone + Acceptor + H2O (R08775, EC 1.14.13.-). Catalysed by 3-demethoxyubiquinol 3-hydroxylase: HCH_00760; 3-demethoxyubiquinol 3-hydroxylase: HCH_05452.
* Links Ubiquinol and Ubiquinone. 2 Ubiquinol + Oxygen + 4 H+ <=> 2 Ubiquinone + 2 H2O + 4 H+ (R11325, EC 7.1.1.7). Catalysed by cytochrome bd ubiquinol oxidase subunit I: cydA (HCH_00693); cytochrome bd ubiquinol oxidase subunit II: cydB (HCH_00692).
* meso-2,6-Diaminoheptanedioate <=> UDP-N-acetylmuramoyl-L-alanyl-gamma-D-glutamyl-meso-2,6-diaminopimelate. ATP + UDP-N-acetylmuramoyl-L-alanyl-D-glutamate + meso-2,6-Diaminoheptanedioate <=> ADP + Orthophosphate + UDP-N-acetylmuramoyl-L-alanyl-gamma-D-glutamyl-meso-2,6-diaminopimelate (R02788, EC 6.3.2.13). Catalysed by UDP-N-acetylmuramoyl-L-alanyl-D-glutamate--2,6-diaminopimelate ligase: HCH_05888.
* UDP-N-acetylmuramoyl-L-alanyl-gamma-D-glutamyl-meso-2,6-diaminopimelate <=> UDP-N-acetylmuramoyl-L-alanyl-D-glutamyl-6-carboxy-L-lysyl-D-alanyl-D-alanine. ATP + UDP-N-acetylmuramoyl-L-alanyl-gamma-D-glutamyl-meso-2,6-diaminopimelate + D-Alanyl-D-alanine <=> ADP + Orthophosphate + UDP-N-acetylmuramoyl-L-alanyl-D-glutamyl-6-carboxy-L-lysyl-D-alanyl-D-alanine (R04617, EC 6.3.2.10). Catalysed by UDP-N-acetylmuramoyl-tripeptide--D-alanyl-D-alanine ligase: HCH_05887.
* UDP-N-acetylmuramoyl-L-alanyl-D-glutamyl-6-carboxy-L-lysyl-D-alanyl-D-alanine <=> Undecaprenyl-diphospho-N-acetylmuramoyl-L-alanyl-D-glutamyl-meso-2,6-diaminopimeloyl-D-alanyl-D-alanine. UDP-N-acetylmuramoyl-L-alanyl-D-glutamyl-6-carboxy-L-lysyl-D-alanyl-D-alanine + di-trans,poly-cis-Undecaprenyl phosphate <=> UMP + Undecaprenyl-diphospho-N-acetylmuramoyl-L-alanyl-D-glutamyl-meso-2,6-diaminopimeloyl-D-alanyl-D-alanine (R05630, EC 2.7.8.13). Catalysed by phospho-N-acetylmuramoyl-pentapeptide-transferase: mraY (HCH_05886).
* Undecaprenyl-diphospho-N-acetylmuramoyl-L-alanyl-D-glutamyl-meso-2,6-diaminopimeloyl-D-alanyl-D-alanine <=> Undecaprenyl-diphospho-N-acetylmuramoyl-(N-acetylglucosamine)-L-alanyl-D-glutamyl-meso-2,6-diaminopimeloyl-D-alanyl-D-alanine. Undecaprenyl-diphospho-N-acetylmuramoyl-L-alanyl-D-glutamyl-meso-2,6-diaminopimeloyl-D-alanyl-D-alanine + UDP-N-acetyl-alpha-D-glucosamine <=> Undecaprenyl-diphospho-N-acetylmuramoyl-(N-acetylglucosamine)-L-alanyl-D-glutamyl-meso-2,6-diaminopimeloyl-D-alanyl-D-alanine + UDP (R05032, EC 2.4.1.227). Catalysed by UDP-N-acetylglucosamine--N-acetylmuramyl-(pentapeptide) pyrophosphoryl-undecaprenol N-acetylglucosamine transferase: murG (HCH_05883).
* UDP-glucose <=> D-Glucose 1-phosphate. UDP-glucose + H2O <=> UMP + D-Glucose 1-phosphate (R00287, EC 3.6.1.9). Catalysed by nucleoside triphosphate diphosphatase: HCH_01808.
* Sucrose <=> D-Glucose + D-Fructose. Sucrose + H2O <=> D-Fructose + D-Glucose (R00801, EC 3.2.1.20). Catalysed by alpha-glucosidase: HCH_00199, HCH_00205, HCH_00480, HCH_04150, HCH_06457.
* Sucrose <=> D-Glucose 1-phosphate. Sucrose + Orthophosphate <=> D-Fructose + D-Glucose 1-phosphate (R00803, EC 2.4.1.7). Catalysed by sucrose phosphorylase: HCH_00269.
* Cellulose <=> Cellobiose. Cellulose + H2O <=> Cellulose + Cellobiose (R02886, EC 3.2.1.91). Catalysed by cellulose 1,4-beta-cellobiosidase: HCH_00086.
* Cellobiose <=> D-Glucose. Cellobiose + H2O <=> 2 D-Glucose (R00306, EC 3.2.1.21). Catalysed by beta-glucosidase: HCH_06825; beta-glucosidase: HCH_06907.
* Cellulose <=> Cellodextrin. Cellulose + H2O <=> Cellulose + Cellodextrin (R11307, EC 3.2.1.4). Catalysed by endoglucanase: HCH_00085, HCH_02464, HCH_03914.
* Cellodextrin <=> Cellobiose. Cellodextrin + (n-2) H2O <=> (n-2) D-Glucose + Cellobiose (R02887, EC 3.2.1.21). Catalysed by beta-glucosidase: HCH_06825; beta-glucosidase: HCH_06907.
* Cellodextrin <=> Cellobiose (R11308, EC 3.2.1.4, 3.2.1.91). Catalysed by endoglucanase: HCH_00085, HCH_02464, HCH_03914; cellulose 1,4-beta-cellobiosidase: HCH_00086.
* beta-D-Glucoside <=> D-Glucose. beta-D-Glucoside + H2O <=> D-Glucose + ROH (R03527, EC 3.2.1.21). Catalysed by beta-glucosidase: HCH_06825; beta-glucosidase: HCH_06907.
* O-Succinyl-L-homoserine <=> L-Homocysteine. O-Succinyl-L-homoserine + Hydrogen sulfide <=> L-Homocysteine + Succinate (R01288, EC 2.5.1.-). Catalysed by O-succinylhomoserine sulfhydrylase: metZ (HCH_02443).
* Indolepyruvate <=> Indole-3-acetaldehyde. Indolepyruvate <=> Indole-3-acetaldehyde + CO2 (R01974, EC 4.1.1.74). Catalysed by indolepyruvate decarboxylase: HCH_01981.
* (Indol-3-yl)acetamide <=> Indole-3-acetate. (Indol-3-yl)acetamide + H2O <=> Indole-3-acetate + Ammonia (R03096, EC 3.5.1.4). Catalysed by amidase: HCH_06624.
* 4-Hydroxybenzoyl-CoA <=> 4-Hydroxybenzoate. 4-Hydroxybenzoyl-CoA + H2O <=> 4-Hydroxybenzoate + CoA (R01301, EC 3.1.2.23). Catalysed by 4-hydroxybenzoyl-CoA thioesterase: HCH_03404.
* 3-Hydroxyanthranilate <=> Cinnavalininate. 2 3-Hydroxyanthranilate + 4 Oxygen <=> Cinnavalininate + 2 Superoxide + 2 Hydrogen peroxide + 2 H+ (R02670, EC 1.11.1.21). Catalysed by catalase-peroxidase: katG.
* Nicotinate D-ribonucleotide <=> Deamino-NAD+. Deamino-NAD+ + H2O <=> AMP + Nicotinate D-ribonucleotide (R03004, EC 3.6.1.22, 3.6.1.9). Catalysed by NAD+ diphosphatase: HCH_05081; nucleoside triphosphate diphosphatase: HCH_01808.
* Nicotinate D-ribonucleotide <=> Nicotinate D-ribonucleoside. Nicotinate D-ribonucleotide + H2O <=> Nicotinate D-ribonucleoside + Orthophosphate (R03346, EC 3.1.3.5). Catalysed by 5'/3'-nucleotidase: surE; 5'-nucleotidase / UDP-sugar diphosphatase: HCH_00409, HCH_02315.
* Nicotinate D-ribonucleoside <=> Nicotinate. Nicotinate D-ribonucleoside + Orthophosphate <=> Nicotinate + alpha-D-Ribose 1-phosphate + H+ (R02295, EC 2.4.2.1). Catalysed by purine-nucleoside phosphorylase: deoD.
* NAD+ <=> NADP+. ATP + NAD+ <=> ADP + NADP+ (R00104, EC 2.7.1.23). Catalysed by NAD+ kinase: HCH_04592.
* NAD+ <=> NADP+. NADPH + NAD+ <=> NADP+ + NADH (R00112, EC 1.6.1.1). Catalysed by NAD(P) transhydrogenase: HCH_02051, HCH_02695.
* NAD+ <=> Nicotinamide. NAD+ + Histone N6-acetyl-L-lysine + H2O <=> Nicotinamide + Histone-L-lysine + O-Acetyl-ADP-ribose + H+ (R10633, EC 2.3.1.286). Catalysed by NAD-dependent protein deacetylase/lipoamidase: HCH_00109, HCH_06886.
* NAD+ <=> Nicotinamide. NAD+ + Protein N6-acetyl-L-lysine + H2O <=> Nicotinamide + Protein lysine + O-Acetyl-ADP-ribose + H+ (R10634, EC 2.3.1.286). Catalysed by NAD-dependent protein deacetylase/lipoamidase: HCH_00109, HCH_06886.
* NAD+ <=> NADP+. NADPH + NAD+ + H+ <=> NADP+ + NADH + H+ (R13176, EC 7.1.1.1). Catalysed by proton-translocating NAD(P)+ transhydrogenase subunit alpha: pntA (HCH_03045); proton-translocating NAD(P)+ transhydrogenase subunit beta: HCH_03044.
* dGDP <=> dGTP. dGTP + Pyruvate <=> dGDP + Phosphoenolpyruvate (R01858, EC 2.7.1.40). Catalysed by pyruvate kinase: pyk.
* dGDP <=> dGMP. ATP + dGMP <=> ADP + dGDP (R02090, EC 2.7.4.8). Catalysed by guanylate kinase: HCH_06315.
* dCDP <=> dCMP. ATP + dCMP <=> ADP + dCDP (R01665, EC 2.7.4.25). Catalysed by CMP/dCMP kinase: cmk.
* 4-Methyl-2-oxopentanoate <=> L-Leucine. L-Leucine + H2O + NAD+ <=> 4-Methyl-2-oxopentanoate + Ammonia + NADH + H+ (R01088, EC 1.4.1.9). Catalysed by leucine dehydrogenase: HCH_00319.
* Links Enzyme N6-(lipoyl)lysine + 4-Methyl-2-oxopentanoate and [Dihydrolipoyllysine-residue (2-methylpropanoyl)transferase] S-(3-methylbutanoyl)dihydrolipoyllysine. 4-Methyl-2-oxopentanoate + Enzyme N6-(lipoyl)lysine <=> [Dihydrolipoyllysine-residue (2-methylpropanoyl)transferase] S-(3-methylbutanoyl)dihydrolipoyllysine + CO2 (R01702, EC 1.2.4.4). Catalysed by 2-oxoisovalerate dehydrogenase E1 component subunit alpha: HCH_03687; 2-oxoisovalerate dehydrogenase E1 component subunit beta: HCH_03686; 2-oxoisovalerate dehydrogenase E1 component: HCH_06123.
* 1,4-beta-D-Mannan <=> D-Mannose. 1,4-beta-D-Mannan + (n-1) H2O <=> n D-Mannose (R01332, EC 3.2.1.78). Catalysed by mannan endo-1,4-beta-mannosidase: HCH_00087; mannan endo-1,4-beta-mannosidase: HCH_03733.
* 2-(alpha-D-Mannosyl)-3-phosphoglycerate <=> 2-O-(alpha-D-Mannosyl)-D-glycerate. 2-(alpha-D-Mannosyl)-3-phosphoglycerate + H2O <=> 2-O-(alpha-D-Mannosyl)-D-glycerate + Orthophosphate (R05790, EC 3.1.3.70). Catalysed by mannosyl-3-phosphoglycerate phosphatase: HCH_00271.
* L-Alanine <=> Pyruvate. L-Alanine + NAD+ + H2O <=> Pyruvate + Ammonia + NADH + H+ (R00396, EC 1.4.1.1). Catalysed by alanine dehydrogenase: ald (HCH_00974).
* L-Alanine <=> D-Alanine (R00401, EC 5.1.1.1). Catalysed by alanine racemase: alr (HCH_01715).
* L-Citrulline <=> L-Arginine. L-Arginine + H2O <=> L-Citrulline + Ammonia (R00552, EC 3.5.3.6). Catalysed by arginine deiminase: arcA (HCH_05490).
* 4-Guanidinobutanamide <=> 4-Guanidinobutanoate. 4-Guanidinobutanamide + H2O <=> 4-Guanidinobutanoate + Ammonia (R03180, EC 3.5.1.4). Catalysed by amidase: HCH_06624.
* L-Arginine <=> D-Arginine (R00567, EC 5.1.1.10). Catalysed by amino-acid racemase: HCH_00437.
* Indole <=> L-Tryptophan. L-Serine + Indole <=> L-Tryptophan + H2O (R00674, EC 4.2.1.20). Catalysed by tryptophan synthase alpha chain: trpA1, trpA2; tryptophan synthase beta chain: trpB1, trpB2.
* Pyridoxal phosphate <=> Pyridoxamine phosphate. Pyridoxamine phosphate + H2O + Oxygen <=> Pyridoxal phosphate + Ammonia + Hydrogen peroxide (R00277, EC 1.4.3.5). Catalysed by pyridoxamine 5'-phosphate oxidase: pdxH.
* D-Gluconic acid <=> 6-Phospho-D-gluconate. ATP + D-Gluconic acid <=> ADP + 6-Phospho-D-gluconate (R01737, EC 2.7.1.12). Catalysed by gluconokinase: HCH_03543.
* O-Phospho-L-serine <=> L-Cysteine. O-Phospho-L-serine + Hydrogen sulfide <=> L-Cysteine + Orthophosphate (R07274, EC 2.5.1.47). Catalysed by cysteine synthase: cysK, HCH_06702.
* Thiamine <=> Thiamin monophosphate. ATP + Thiamine <=> ADP + Thiamin monophosphate (R02134, EC 2.7.1.89). Catalysed by thiamine kinase: HCH_01615.
* Thymine <=> Thymidine. Thymidine + Orthophosphate <=> Thymine + 2-Deoxy-D-ribose 1-phosphate (R01570, EC 2.4.2.2, 2.4.2.4). Catalysed by thymidine phosphorylase: deoA (HCH_01516); purine/pyrimidine-nucleoside phosphorylase: HCH_05068.
* dTTP <=> dTMP. dTTP + H2O <=> dTMP + Diphosphate (R11323, EC 3.6.1.9, 3.6.1.-). Catalysed by nucleoside triphosphate diphosphatase: HCH_01808; nucleoside triphosphate pyrophosphatase: maf2.
* dTMP <=> Thymine. dTMP + H2O <=> Thymine + 2-Deoxy-D-ribose 1-phosphate (R12956, EC 3.2.2.10). Catalysed by pyrimidine/purine-5'-nucleotide nucleosidase: HCH_00651.
* Thymidine <=> dTMP. dTMP + H2O <=> Thymidine + Orthophosphate (R01569, EC 3.1.3.5, 3.1.3.89). Catalysed by 5'/3'-nucleotidase: surE; 5'-deoxynucleotidase: HCH_03679; 5'-nucleotidase / UDP-sugar diphosphatase: HCH_00409, HCH_02315.
* 7,8-Diaminononanoate <=> 8-Amino-7-(carboxyamino)nonanoate. 7,8-Diaminononanoate + CO2 <=> 8-Amino-7-(carboxyamino)nonanoate (R12933, EC 6.3.3.3). Catalysed by dethiobiotin synthetase: bioD.
* 3-Hydroxypimeloyl-CoA <=> 3-Oxopimeloyl-CoA. 3-Hydroxypimeloyl-CoA + NAD+ <=> 3-Oxopimeloyl-CoA + NADH + H+ (R05305, EC 1.1.1.35). Catalysed by 3-hydroxyacyl-CoA dehydrogenase / enoyl-CoA hydratase / 3-hydroxybutyryl-CoA epimerase: fadB, HCH_03409; 3-hydroxyacyl-CoA dehydrogenase / enoyl-CoA hydratase / 3-hydroxybutyryl-CoA epimerase / enoyl-CoA isomerase: HCH_04756.
* 3-Oxopimeloyl-CoA <=> Glutaryl-CoA. 3-Oxopimeloyl-CoA + CoA <=> Glutaryl-CoA + Acetyl-CoA (R05586, EC 2.3.1.16). Catalysed by acetyl-CoA acyltransferase: HCH_04754.
* Biotin <=> Biotinyl-5'-AMP. ATP + Biotin <=> Diphosphate + Biotinyl-5'-AMP (R01074, EC 6.3.4.15). Catalysed by BirA family transcriptional regulator, biotin operon repressor / biotin---[acetyl-CoA-carboxylase] ligase: HCH_06234.
* Biotinyl-5'-AMP <=> Holo-[carboxylase]. Biotinyl-5'-AMP + Apo-[carboxylase] <=> AMP + Holo-[carboxylase] (R05145, EC 6.3.4.15). Catalysed by BirA family transcriptional regulator, biotin operon repressor / biotin---[acetyl-CoA-carboxylase] ligase: HCH_06234.
* (S)-Ureidoglycine <=> (S)-Ureidoglycolate. (S)-Ureidoglycine + H2O <=> (S)-Ureidoglycolate + Ammonia (R05554, EC 3.5.3.26). Catalysed by (S)-ureidoglycine aminohydrolase: HCH_01149.
* (S)-Ureidoglycolate <=> Urea. (S)-Ureidoglycolate <=> Glyoxylate + Urea (R00776, EC 4.3.2.3). Catalysed by ureidoglycolate lyase: allA (HCH_01092).
* Urea <=> HCO3-. Urea + 2 H2O <=> HCO3- + 2 Ammonia (R13420, EC 3.5.1.5). Catalysed by urease subunit alpha: ureC (HCH_04523); urease subunit beta: ureB (HCH_04522); urease subunit gamma: ureA (HCH_04521).
* HCO3- <=> CO2. HCO3- + H+ <=> CO2 + H2O (R10092, EC 4.2.1.1). Catalysed by carbonic anhydrase: HCH_04117, HCH_04901; carbonic anhydrase: HCH_00805.
* Starch <=> Dextrin. Starch <=> Dextrin + Maltose (R02112, EC 3.2.1.1). Catalysed by alpha-amylase: HCH_00439, HCH_04152.
* Maltodextrin <=> Maltose. Maltodextrin + H2O <=> Maltose (R11262, EC 3.2.1.1). Catalysed by alpha-amylase: HCH_00439, HCH_04152.
* Maltose <=> D-Glucose. Maltose + H2O <=> 2 D-Glucose (R00028, EC 3.2.1.20). Catalysed by alpha-glucosidase: HCH_00199, HCH_00205, HCH_00480, HCH_04150, HCH_06457.
* S-Adenosyl-L-homocysteine <=> S-Inosyl-L-homocysteine. S-Adenosyl-L-homocysteine + H2O <=> S-Inosyl-L-homocysteine + Ammonia (R00193, EC 3.5.4.28). Catalysed by 5-methylthioadenosine/S-adenosylhomocysteine deaminase: HCH_04356, HCH_06568.
* Tetrahydrobiopterin <=> 4a-Hydroxytetrahydrobiopterin. L-Phenylalanine + Tetrahydrobiopterin + Oxygen <=> L-Tyrosine + 4a-Hydroxytetrahydrobiopterin (R07211, EC 1.14.16.1). Catalysed by phenylalanine-4-hydroxylase: phhA.
* 4a-Hydroxytetrahydrobiopterin <=> Dihydrobiopterin. 4a-Hydroxytetrahydrobiopterin <=> Dihydrobiopterin + H2O (R04734, EC 4.2.1.96). Catalysed by 4a-hydroxytetrahydrobiopterin dehydratase: HCH_04986.
* Tetrahydrobiopterin <=> 7,8-Dihydrobiopterin. Tetrahydrobiopterin + NADP+ <=> 7,8-Dihydrobiopterin + NADPH + H+ (R11765, EC 1.5.1.3). Catalysed by dihydrofolate reductase: HCH_05856.
* O-Acetyl-L-serine <=> S-Sulfo-L-cysteine. O-Acetyl-L-serine + Thiosulfate <=> S-Sulfo-L-cysteine + Acetate (R03132, EC 2.5.1.144). Catalysed by S-sulfo-L-cysteine synthase (O-acetyl-L-serine-dependent): cysM (HCH_01805).
* Naringenin <=> Naringenin 7-O-beta-D-glucoside. Naringenin 7-O-beta-D-glucoside + H2O <=> Naringenin + beta-D-Glucose (R13081, EC 3.2.1.21). Catalysed by beta-glucosidase: HCH_06825; beta-glucosidase: HCH_06907.
* Ectoine <=> 5-Hydroxyectoine. Ectoine + 2-Oxoglutarate + Oxygen <=> 5-Hydroxyectoine + Succinate + CO2 (R08050, EC 1.14.11.55). Catalysed by ectoine hydroxylase: HCH_01507.
* (S)-4-Hydroxymandelonitrile <=> Dhurrin. Dhurrin + H2O <=> (S)-4-Hydroxymandelonitrile + beta-D-Glucose (R10035, EC 3.2.1.21). Catalysed by beta-glucosidase: HCH_06825; beta-glucosidase: HCH_06907.
* Reduced FMN <=> Dimethylbenzimidazole. Reduced FMN + Oxygen <=> Dimethylbenzimidazole + D-Erythrose 4-phosphate + H2O (R09083, EC 1.13.11.79). Catalysed by 5,6-dimethylbenzimidazole synthase: HCH_06460.
* Reduced FMN <=> Prenylated FMNH2. Dimethylallyl phosphate + Reduced FMN <=> Prenylated FMNH2 + Orthophosphate (R11225, EC 2.5.1.129). Catalysed by flavin prenyltransferase: HCH_05796.
* L-Ribulose 5-phosphate <=> L-Ribulose. ATP + L-Ribulose <=> ADP + L-Ribulose 5-phosphate (R02439, EC 2.7.1.16). Catalysed by ribulokinase: HCH_02472.
* S-(Hydroxymethyl)glutathione <=> S-Formylglutathione. S-(Hydroxymethyl)glutathione + NAD+ <=> S-Formylglutathione + NADH + H+ (R06983, EC 1.1.1.284). Catalysed by S-(hydroxymethyl)glutathione dehydrogenase / alcohol dehydrogenase: adhC.
* S-Formylglutathione <=> Formate. S-Formylglutathione + H2O <=> Formate + Glutathione (R00527, EC 3.1.2.12). Catalysed by S-formylglutathione hydrolase: HCH_01447.
* Molybdoenzyme molybdenum cofactor <=> Guanylyl molybdenum cofactor. Molybdoenzyme molybdenum cofactor + GTP <=> Guanylyl molybdenum cofactor + Diphosphate (R11581, EC 2.7.7.77). Catalysed by molybdenum cofactor guanylyltransferase: HCH_05228.
* Molybdoenzyme molybdenum cofactor <=> Cytidylyl molybdenum cofactor. Molybdoenzyme molybdenum cofactor + CTP <=> Cytidylyl molybdenum cofactor + Diphosphate (R11582, EC 2.7.7.76). Catalysed by molybdenum cofactor cytidylyltransferase: HCH_05035.
* 5-Oxoproline <=> L-Glutamate. ATP + 5-Oxoproline + 2 H2O <=> ADP + Orthophosphate + L-Glutamate (R00251, EC 3.5.2.9). Catalysed by 5-oxoprolinase (ATP-hydrolysing): HCH_06431.
* Propanoate <=> Propanoyl-CoA. ATP + Propanoate + CoA <=> AMP + Diphosphate + Propanoyl-CoA (R00925, EC 6.2.1.1). Catalysed by acetyl-CoA synthetase: acsA1, acsA2.
* Propanoate <=> Propanoyl-CoA. Acetyl-CoA + Propanoate <=> Acetate + Propanoyl-CoA (R00928, EC 2.8.3.1). Catalysed by propionate CoA-transferase: HCH_04276.
* Propanoate <=> Propanoyl phosphate. ATP + Propanoate <=> ADP + Propanoyl phosphate (R01353, EC 2.7.2.1). Catalysed by acetate kinase: ackA.
* D-Tagatose 6-phosphate <=> D-Tagatose 1,6-bisphosphate. D-Tagatose 6-phosphate + ATP <=> D-Tagatose 1,6-bisphosphate + ADP (R03236, EC 2.7.1.11). Catalysed by ATP-dependent phosphofructokinase / diphosphate-dependent phosphofructokinase: pfkA.
* myo-Inositol 4-phosphate <=> myo-Inositol. myo-Inositol 4-phosphate + H2O <=> myo-Inositol + Orthophosphate (R01186, EC 3.1.3.25). Catalysed by myo-inositol-1(or 4)-monophosphatase: HCH_03301, HCH_04465, HCH_06096.
* N-Carbamoylputrescine <=> Putrescine. N-Carbamoylputrescine + H2O <=> Putrescine + CO2 + Ammonia (R01152, EC 3.5.1.53). Catalysed by N-carbamoylputrescine amidase: HCH_02346.
* 3,4-Dihydroxymandelaldehyde <=> 3,4-Dihydroxyphenylethyleneglycol. 3,4-Dihydroxyphenylethyleneglycol + NAD+ <=> 3,4-Dihydroxymandelaldehyde + NADH + H+ (R04880, EC 1.1.1.1). Catalysed by alcohol dehydrogenase: HCH_05054; S-(hydroxymethyl)glutathione dehydrogenase / alcohol dehydrogenase: adhC.
* Creatinine <=> N-Methylhydantoin. Creatinine + H2O <=> N-Methylhydantoin + Ammonia (R02922, EC 3.5.4.21). Catalysed by cytosine/creatinine deaminase: HCH_05147.
* L-Glutamate 5-semialdehyde <=> L-Glutamate. L-Glutamate 5-semialdehyde + NAD+ + H2O <=> L-Glutamate + NADH + H+ (R00245, EC 1.2.1.88). Catalysed by RHH-type transcriptional regulator, proline utilization regulon repressor / proline dehydrogenase / delta 1-pyrroline-5-carboxylate dehydrogenase: putA.
* 3'-Phosphoadenylyl sulfate <=> Adenylyl sulfate. 3'-Phosphoadenylyl sulfate + H2O <=> Adenylyl sulfate + Orthophosphate (R00508, EC 3.1.3.7). Catalysed by 3'(2'), 5'-bisphosphate nucleotidase: cysQ (HCH_00565).
* Galactitol <=> D-Tagatose. Galactitol + NAD+ <=> D-Tagatose + NADH + H+ (R02928, EC 1.1.1.16). Catalysed by galactitol 2-dehydrogenase / sorbitol dehydrogenase: HCH_01298.
* sn-Glycerol 3-phosphate <=> Glycerone phosphate. sn-Glycerol 3-phosphate + NAD+ <=> Glycerone phosphate + NADH + H+ (R00842, EC 1.1.1.94). Catalysed by glycerol-3-phosphate dehydrogenase (NAD(P)+): HCH_02763.
* sn-Glycerol 3-phosphate <=> Glycerone phosphate. sn-Glycerol 3-phosphate + NADP+ <=> Glycerone phosphate + NADPH + H+ (R00844, EC 1.1.1.94). Catalysed by glycerol-3-phosphate dehydrogenase (NAD(P)+): HCH_02763.
* sn-Glycerol 3-phosphate <=> Glycerol. ATP + Glycerol <=> ADP + sn-Glycerol 3-phosphate (R00847, EC 2.7.1.30). Catalysed by glycerol kinase: glpK (HCH_06965).
* sn-Glycerol 3-phosphate <=> Glycerone phosphate. sn-Glycerol 3-phosphate + FAD <=> Glycerone phosphate + FADH2 (R00848, EC 1.1.5.3). Catalysed by glycerol-3-phosphate dehydrogenase: HCH_04193, glpD (HCH_04624), HCH_06964.
* sn-Glycerol 3-phosphate <=> 1-Acyl-sn-glycerol 3-phosphate. Acyl phosphate + sn-Glycerol 3-phosphate <=> 1-Acyl-sn-glycerol 3-phosphate + Orthophosphate (R12241, EC 2.3.1.275). Catalysed by acyl phosphate:glycerol-3-phosphate acyltransferase: HCH_06269.
* Acylglycerone phosphate <=> O-Alkylglycerone phosphate. Acylglycerone phosphate + Long-chain alcohol <=> O-Alkylglycerone phosphate + Long-chain acid anion (R04311, EC 2.5.1.26). Catalysed by alkyldihydroxyacetonephosphate synthase: HCH_04625.
* 1-Organyl-2-lyso-sn-glycero-3-phosphocholine <=> 1-Radyl-2-acyl-sn-glycero-3-phosphocholine. 1-Radyl-2-acyl-sn-glycero-3-phosphocholine + H2O <=> 1-Organyl-2-lyso-sn-glycero-3-phosphocholine + Carboxylate (R07387, EC 3.1.1.4). Catalysed by phospholipase A1/A2: HCH_01113, HCH_05407; TAG lipase / steryl ester hydrolase / phospholipase A2 / LPA acyltransferase: HCH_02651.
* 1,2-Diacyl-sn-glycerol <=> Phosphatidate. ATP + 1,2-Diacyl-sn-glycerol <=> ADP + Phosphatidate (R02240, EC 2.7.1.107). Catalysed by diacylglycerol kinase (ATP): HCH_04856.
* N-Acetyl-D-glucosamine 6-phosphate <=> D-Glucosamine 6-phosphate. N-Acetyl-D-glucosamine 6-phosphate + H2O <=> D-Glucosamine 6-phosphate + Acetate (R02059, EC 3.5.1.25). Catalysed by N-acetylglucosamine-6-phosphate deacetylase: nagA (HCH_06986).
* 3-(Methylthio)propanoate <=> 1,2-Dihydroxy-5-(methylthio)pent-1-en-3-one. 1,2-Dihydroxy-5-(methylthio)pent-1-en-3-one + Oxygen <=> 3-(Methylthio)propanoate + Formate + CO (R07363, EC 1.13.11.53). Catalysed by 1,2-dihydroxy-3-keto-5-methylthiopentene dioxygenase: HCH_01845.
* 1-Aminocyclopropane-1-carboxylate <=> 2-Oxobutanoate. 1-Aminocyclopropane-1-carboxylate + H2O <=> 2-Oxobutanoate + Ammonia (R00997, EC 3.5.99.7). Catalysed by 1-aminocyclopropane-1-carboxylate deaminase: HCH_04594.
* Phytic acid <=> D-myo-Inositol 1,2,4,5,6-pentakisphosphate. Phytic acid + H2O <=> D-myo-Inositol 1,2,4,5,6-pentakisphosphate + Orthophosphate (R03371, EC 3.1.3.8). Catalysed by 3-phytase: phy (HCH_03662).
* Globotriaosylceramide <=> Globoside. H2O + Globoside <=> N-Acetyl-D-galactosamine + Globotriaosylceramide (R05963, EC 3.2.1.52). Catalysed by hexosaminidase: HCH_04791.
* GM3 <=> GM2. GM2 + H2O <=> GM3 + N-Acetyl-D-galactosamine (R06004, EC 3.2.1.52). Catalysed by hexosaminidase: HCH_04791.
* Pectate <=> D-Galacturonate. Pectate + H2O <=> D-Galacturonate + Pectate (R01982, EC 3.2.1.15). Catalysed by polygalacturonase: HCH_03104.
* Pectate <=> 4-(4-Deoxy-alpha-D-gluc-4-enuronosyl)-D-galacturonate. Pectate <=> 4-(4-Deoxy-alpha-D-gluc-4-enuronosyl)-D-galacturonate + Pectate (R02361, EC 4.2.2.2). Catalysed by pectate lyase: HCH_03164.
* CDP-diacylglycerol <=> Phosphatidylglycerophosphate. CDP-diacylglycerol + sn-Glycerol 3-phosphate <=> CMP + Phosphatidylglycerophosphate (R01801, EC 2.7.8.5). Catalysed by CDP-diacylglycerol---glycerol-3-phosphate 3-phosphatidyltransferase: pgsA (HCH_04043).
* Phosphatidylglycerophosphate <=> Phosphatidylglycerol. Phosphatidylglycerophosphate + H2O <=> Phosphatidylglycerol + Orthophosphate (R02029, EC 3.1.3.27). Catalysed by phosphatidylglycerophosphatase A: HCH_05951.
* CDP-diacylglycerol + Phosphatidylglycerol <=> Cardiolipin. Phosphatidylglycerol + CDP-diacylglycerol <=> Cardiolipin + CMP (R02030, EC 2.7.8.41). Catalysed by cardiolipin synthase (CMP-forming): HCH_01908.
* Cardiolipin <=> Phosphatidylglycerol. 2 Phosphatidylglycerol <=> Cardiolipin + Glycerol (R07390, EC 2.7.8.-). Catalysed by cardiolipin synthase A/B: HCH_02132.
* D-Glucose 6-phosphate <=> D-Glucose. ATP + D-Glucose <=> ADP + D-Glucose 6-phosphate (R00299, EC 2.7.1.2). Catalysed by glucokinase: glk.
* D-Glucose 6-phosphate <=> D-Fructose 6-phosphate (R00771, EC 5.3.1.9). Catalysed by glucose-6-phosphate isomerase: pgi.
* Lactosylceramide sulfate <=> Gangliotriaosylceramide-II3 sulfate. Gangliotriaosylceramide-II3 sulfate + H2O <=> Lactosylceramide sulfate + N-Acetyl-D-galactosamine (R12963, EC 3.2.1.52). Catalysed by hexosaminidase: HCH_04791.
* Glutathione <=> Cys-Gly. Glutathione + H2O <=> Cys-Gly + L-Glutamate (R00494, EC 3.4.19.13). Catalysed by gamma-glutamyltranspeptidase / glutathione hydrolase: ggt (HCH_06798).
* Cys-Gly <=> Glycine + L-Cysteine. Cys-Gly + H2O <=> L-Cysteine + Glycine (R00899, EC 3.4.11.1, 3.4.11.2, 3.4.13.-). Catalysed by leucyl aminopeptidase: HCH_01931; aminopeptidase N: pepN (HCH_04587); dipeptidase D: pepD (HCH_00218).
* Glutathione <=> (5-L-Glutamyl)-L-amino acid. Glutathione + L-Amino acid <=> Cys-Gly + (5-L-Glutamyl)-L-amino acid (R01262, EC 2.3.2.2). Catalysed by gamma-glutamyltranspeptidase / glutathione hydrolase: ggt.
* Glutathione <=> R-S-Glutathione. RX + Glutathione <=> Halide + R-S-Glutathione (R03522, EC 2.5.1.18). Catalysed by glutathione S-transferase: gst (HCH_01621), HCH_02986, HCH_03199, HCH_03323, HCH_03794, HCH_06285, HCH_06491, HCH_06697, HCH_06725.
* R-S-Glutathione <=> R-S-Cysteinylglycine. R-S-Glutathione + H2O <=> R-S-Cysteinylglycine + L-Glutamate (R03916, EC 2.3.2.2). Catalysed by gamma-glutamyltranspeptidase / glutathione hydrolase: ggt.
* R-S-Cysteinylglycine <=> S-Substituted L-cysteine. R-S-Cysteinylglycine + H2O <=> S-Substituted L-cysteine + Glycine (R04951, EC 3.4.11.1, 3.4.11.2, 3.4.13.-). Catalysed by leucyl aminopeptidase: HCH_01931; aminopeptidase N: pepN; dipeptidase D: pepD.
